Peptidoglycan biosynthesis in Streptococcus thermophilus (strain ND03)
Subsystem of Path2Models BMID000000142282, a genome-scale metabolic model of Streptococcus thermophilus (strain ND03). It holds 17 reactions and 14 genes.
The model assigns no subsystems; reactions are grouped by the KEGG pathway of their KEGG reaction, so a group may be only a fragment of its pathway. Arrows are two-way because the pipeline did not curate directions.

- H(+) + UDP-N-acetylmuramoyl-L-alanyl-D-glutamyl-6-carboxy-L-lysyl-D-alanyl-D-alanine + ADP + phosphate <=> UDP-N-acetylmuramoyl-L-alanyl-D-gamma-glutamyl-meso-2,6-diaminoheptanedioate(4-) + ATP + D-alanyl-D-alanine in the intracellular. UDP-N-acetylmuramoyl-L-alanyl-D-glutamyl-meso-2,6-diaminoheptanedioate:D-alanyl-D-alanine ligase(ADP-forming) (EC 6.3.2.10, 6.3.2.15), encoded by STND_1510. KEGG R04617.
- H(+) + D-alanyl-D-alanine + ADP + phosphate <=> 2 D-alanine zwitterion + ATP in the intracellular. D-alanine:D-alanine ligase (ADP-forming) (EC 6.3.2.4), encoded by STND_1517. KEGG R01150.
- H(+) + ADP + UDP-N-acetyl-alpha-D-muramoyl-L-alanyl-gamma-D-glutamyl-L-lysyl-D-alanyl-D-alanine + phosphate <=> ATP + D-alanyl-D-alanine + UDP-N-acetylmuramoyl-L-alanyl-D-gamma-glutamyl-L-lysine(3-) in the intracellular. UDP-N-acetylmuramoyl-L-alanyl-D-glutamyl-L-lysine:alanyl-D-alanine ligase (ADP-forming) (EC 6.3.2.10), encoded by STND_1510. KEGG R04573.
- H(+) + ADP + UDP-N-acetylmuramoyl-L-alanyl-D-gamma-glutamyl-L-lysine(3-) + phosphate <=> ATP + L-lysinium(1+) + UDP-N-acetylmuramoyl-L-alanyl-D-glutamate(4-) in the intracellular. UDP-N-acetylmuramoyl-L-alanyl-D-glutamate:L-lysine gamma-ligase (ADP-forming) (EC 6.3.2.7), encoded by STND_0341. KEGG R02786.
- H(+) + UDP-N-acetylmuramoyl-L-alanyl-D-gamma-glutamyl-meso-2,6-diaminoheptanedioate(4-) + ADP + phosphate <=> ATP + meso-2,6-diaminopimelic acid dizwitterion + UDP-N-acetylmuramoyl-L-alanyl-D-glutamate(4-) in the intracellular. UDP-N-acetylmuramoyl-L-alanyl-D-glutamate:(L)-meso-2,6-diaminoheptanedioate gamma-ligase (ADP-forming) (EC 6.3.2.13), encoded by STND_1204. KEGG R02788.
- H(+) + ADP + phosphate + UDP-N-acetylmuramoyl-L-alanyl-D-glutamate(4-) <=> UDP-N-acetylmuramoyl-L-alaninate(3-) + ATP + D-glutamate in the intracellular. UDP-N-acetylmuramoyl-L-alanine:D-glutamate ligase(ADP-forming) (EC 6.3.2.9), encoded by STND_0720. KEGG R02783.
- H(+) + UDP-N-acetylmuramoyl-L-alaninate(3-) + ADP + phosphate <=> ATP + L-alanine zwitterion + UDP-N-acetyl-alpha-D-muramate in the intracellular. UDP-N-acetylmuramate:L-alanine ligase (ADP-forming) (EC 6.3.2.8), encoded by STND_0237. KEGG R03193.
- H(+) + NADH(2-) + UDP-N-acetyl-3-O-(1-carboxylatovinyl)-alpha-D-glucosamine <=> UDP-N-acetyl-alpha-D-muramate + NAD(+) in the intracellular. UDP-N-acetylmuramate:NADP+ oxidoreductase (EC 1.1.1.158), encoded by STND_1472. KEGG R03191.
- H(+) + UDP-N-acetyl-3-O-(1-carboxylatovinyl)-alpha-D-glucosamine + NADPH <=> NADP(+) + UDP-N-acetyl-alpha-D-muramate in the intracellular. UDP-N-acetylmuramate:NADP+ oxidoreductase (EC 1.1.1.158), encoded by STND_1472. KEGG R03192.
- H2O + Undecaprenyl diphosphate <=> H(+) + ditrans,octacis-undecaprenyl phosphate + phosphate in the intracellular. undecaprenyl-diphosphate phosphohydrolase (EC 3.6.1.27), encoded by STND_0164. KEGG R05627.
- undecaprenyldiphosphonato-N-acetylmuramoyl-L-alanyl-D-gamma-glutamyl-L-lysyl-D-alanyl-D-alanine + UMP(2-) <=> UDP-N-acetyl-alpha-D-muramoyl-L-alanyl-gamma-D-glutamyl-L-lysyl-D-alanyl-D-alanine + ditrans,octacis-undecaprenyl phosphate in the intracellular. UDPMurAc(oyl-L-Ala-D-gamma-Glu-L-Lys-D-Ala-D-Ala):undecaprenyl-phosphate phospho-N-acetylmuramoyl-pentapeptide-transferase (EC 2.7.8.13), encoded by STND_1637. KEGG R05629.
- UDP-N-acetylmuramoyl-L-alanyl-D-glutamyl-6-carboxy-L-lysyl-D-alanyl-D-alanine + ditrans,octacis-undecaprenyl phosphate <=> N-acetylmuramoyl-L-alanyl-D-glutamyl-meso-2,6-diaminopimelyl-D-alanyl-D-alanine-diphosphoundecaprenol + UMP(2-) in the intracellular. UDP-N-acetylmuramoyl-L-alanyl-gamma-D-glutamyl-meso-2,6-diaminopimeloyl-D-alanyl-D-alanine:undecaprenyl-phosphate phospho-N-acetylmuramoyl-pentapeptide-transferase (EC 2.7.8.13), encoded by STND_1637. KEGG R05630.
- H(+) + N-acetylmuramoyl-L-alanyl-D-glutamyl-meso-2,6-diaminopimelyl-D-alanyl-D-alanine-diphosphoundecaprenyl-N-acetylglucosamine + UDP <=> N-acetylmuramoyl-L-alanyl-D-glutamyl-meso-2,6-diaminopimelyl-D-alanyl-D-alanine-diphosphoundecaprenol + UDP-N-acetyl-alpha-D-glucosamine(2-) in the intracellular. UDP-N-acetyl-D-glucosamine:undecaprenyl-diphospho-N-acetylmuramoyl-L-alanyl-gamma-D-glutamyl-meso-2,6-diaminopimeloyl-D-alanyl-D-alanine 4-beta-N-acetylglucosaminlytransferase (EC 2.4.1.227), encoded by STND_0721. KEGG R05032, R06174.
- UDP-N-acetyl-alpha-D-glucosamine(2-) + phosphoenolpyruvate <=> UDP-N-acetyl-3-O-(1-carboxylatovinyl)-alpha-D-glucosamine + phosphate in the intracellular. Phosphoenolpyruvate:UDP-N-acetyl-D-glucosamine 1-carboxyvinyl-transferase (EC 2.5.1.7), encoded by STND_1085 or STND_1494. KEGG R00660.
- H(+) + undecaprenyldiphosphonato-N-acetyl-(N-acetylglucosaminyl)muramoyl-L-alanyl-gamma-D-glutamyl-L-lysyl-D-alanyl-D-alanine + UDP <=> undecaprenyldiphosphonato-N-acetylmuramoyl-L-alanyl-D-gamma-glutamyl-L-lysyl-D-alanyl-D-alanine + UDP-N-acetyl-alpha-D-glucosamine(2-) in the intracellular. UDP-N-acetyl-D-glucosamine:N-acetyl-alpha-D-muramyl(oyl-L-Ala-gamma-D-Glu-L-Lys-D-Ala-D-Ala)-diphosphoundecaprenol 4-beta-N-acetylglucosaminlytransferase (EC 2.4.1.227), encoded by STND_0721. KEGG R05662, R06173.
- Undecaprenyl-diphospho-N-acetylmuramoyl-(N-acetylglucosamine)-L-alanyl-gamma-D-glutamyl-L-lysyl-(L-alanyl-L-alanyl)-D-alanyl-D-alanine + tRNA(Ala) <=> Undecaprenyl-diphospho-N-acetylmuramoyl-(N-acetylglucosamine)-L-alanyl-gamma-D-glutamyl-L-lysyl-(L-alanyl)-D-alanyl-D-alanine + Ala-tRNA(Ala) in the intracellular. L-alanyl-tRNA:undecaprenyl-diphospho-N-acetylmuramoyl-(N-acetylglucosamine)-L-alanyl-gamma-D-glutamyl-L-lysyl-(L-alanyl)-D-alanyl-D-alanine alanyltransferase (EC 2.3.2.-), encoded by STND_0596. KEGG R08780.
- undecaprenyldiphosphonato-N-acetyl-(N-acetylglucosaminyl)muramoyl-L-alanyl-gamma-D-glutamyl-L-lysyl-D-alanyl-D-alanine + Ala-tRNA(Ala) <=> Undecaprenyl-diphospho-N-acetylmuramoyl-(N-acetylglucosamine)-L-alanyl-gamma-D-glutamyl-L-lysyl-(L-alanyl)-D-alanyl-D-alanine + tRNA(Ala) in the intracellular. L-alanyl-tRNA:undecaprenyl-diphospho-N-acetylmuramoyl-(N-acetylglucosamine)-L-alanyl-gamma-D-glutamyl-L-lysyl-D-alanyl-D-alanine N6-alanyltransferase (EC 2.3.2.10), encoded by STND_1074. KEGG R08779.

Genes: STND_1510, STND_1204, STND_0237, STND_0720, STND_1517, STND_1085, STND_1494, STND_1472, STND_0164, STND_0721, STND_1637, STND_0341, STND_0596, STND_1074